iGD1575 (diCenzo-GC/Tn-Core), a genome-scale metabolic model of an organism or community that the file does not name: subsystems with one or two reactions
The model file names no subsystems; reactions are grouped by the subsystem or pathway that their identifiers have in BiGG, VMH, KEGG or MetaCyc, so a group may be only a fragment of its pathway.

- H+ + ATP + Acetate <-> Acetylphosphate + ADP in the cytosol. ATP:acetate phosphotransferase (EC 2.7.2.1, 2.7.2.15), encoded by smb21184. PROTEIN_ASSOCIATION:ackA2;KEGG_RID:R00315;PROTEIN_CLASS:2.7.2.1
- H+ + Acetyl-CoA + Phosphate <-> Acetylphosphate + CoA in the cytosol. Acetyl-CoA:orthophosphate acetyltransferase (EC 2.3.1.8), encoded by smb21532. PROTEIN_ASSOCIATION:pta;KEGG_RID:R00230;PROTEIN_CLASS:2.3.1.8
Subsystem: Taurine and hypotaurine metabolism

- NAD + D-Malate -> CO2 + NADH + Pyruvate in the cytosol. Malate NAD oxidoreductase decarboxylating (EC 1.1.1.83), encoded by sma1846 and sma1846. PROTEIN_ASSOCIATION:(sma1846 and sma1846);KEGG_RID:R00215;PROTEIN_CLASS:1.1.1.83
- H+ + ATP + CoA + Acetoacetate -> PPi + AMP + Acetoacetyl-CoA in the cytosol. Acetoacetate:CoA ligase (AMP-forming) (EC 6.2.1.16), encoded by (smc00774 or sma0567) or ((smc00592 or smc02162 or smc00965 or smc00261)). PROTEIN_ASSOCIATION:((acsA2 or sma0567) or ((smc00592 or fadD or smc00965 or smc00261)));KEGG_RID:R01357;PROTEIN_CLASS:6.2.1.16
Subsystem: Butanoate metabolism

- NADP + D-glucose-6-phosphate <-> H+ + NADPH + 6-phospho-D-glucono-1-5-lactone in the cytosol. D-Glucose-6-phosphate:NADP+ 1-oxoreductase (EC 1.1.1.363, 1.1.1.49), encoded by smc03070. PROTEIN_ASSOCIATION:zwf;KEGG_RID:R00835;PROTEIN_CLASS:1.1.1.49
Subsystem: pentose phosphate pathway (oxidative branch) I

- D-glucose-6-phosphate + UDP-glucose <-> Trehalose 6-phosphate + UDP in the cytosol. UDPglucose:D-glucose-6-phosphate 1-alpha-D-glucosyltransferase (EC 2.4.1.15), encoded by sma0233. PROTEIN_ASSOCIATION:otsA;KEGG_RID:R02737;PROTEIN_CLASS:2.4.1.15
Subsystem: trehalose biosynthesis I

- H2O + GTP -> H+ + Formate + 7,8-Dihydroneopterin 3'-triphosphate in the cytosol. GTP 7,8-8,9-dihydrolase (EC 3.5.4.16), encoded by smc01005. PROTEIN_ASSOCIATION:folE;KEGG_RID:R00424;PROTEIN_CLASS:3.5.4.16
Subsystem: superpathway of chorismate metabolism

- HMG-CoA <-> Acetyl-CoA + Acetoacetate in the cytosol. (S)-3-Hydroxy-3-methylglutaryl-CoA acetoacetate-lyase (EC 4.1.3.4), encoded by smb21125. PROTEIN_ASSOCIATION:hmgL;KEGG_RID:R01360;PROTEIN_CLASS:4.1.3.4
Subsystem: Synthesis and degradation of ketone bodies

- Methacrylyl-CoA + FADH2 -> Isobutyryl-CoA + FAD in the cytosol. 2-Methylpropanoyl-CoA:(acceptor) 2,3-oxidoreductase (EC 1.3.8.-), encoded by smb20753. PROTEIN_ASSOCIATION:smb20753;PROTEIN_CLASS:1.3.99.12
Subsystem: L-valine degradation I

- D-Arabinose5-phosphate <-> D-Ribulose5-phosphate in the cytosol. D-Arabinose-5-phosphate ketol-isomerase (EC 5.3.1.13), encoded by smc02268 or smb20830. PROTEIN_ASSOCIATION:(kpsF3 or kpsF2);KEGG_RID:R01530;PROTEIN_CLASS:5.3.1.13
Subsystem: superpathway of (Kdo)2-lipid A biosynthesis

- Glycerol-3-phosphate + strcoa -> CoA + 1-octadecanoyl-sn-glycerol 3-phosphate in the cytosol. stearoyl-glycerol-3-phosphate O-acyltransferase (EC 2.3.1.15), encoded by smc01362 and smc01784. PROTEIN_ASSOCIATION:(smc01362 and plsX);PROTEIN_CLASS:2.3.1.15
Subsystem: superpathway of phospholipid biosynthesis I (bacteria)

- ADP [cytosol] + Phosphate [cytosol] + 4 H+ [extracellular space] <-> 3 H+ [cytosol] + ATP [cytosol] + H2O [cytosol]. ATP synthase (four protons for one ATP) (EC 3.6.3.14, 7.1.2.2), encoded by smc00870 and smc02498 and (smc00868 or smc00869) and smc00872 and smc02501 and smc02500 and smc02499 and smc00871 and smc02502. PROTEIN_ASSOCIATION:(atpE and atpH and (atpF or atpF2) and atpI and atpD and atpG and atpA and atpB and atpC);PROTEIN_CLASS:3.6.3.14
Subsystem: ATP biosynthesis

- H+ + ATP + CoA + ocdca -> PPi + AMP + strcoa in the cytosol. fatty-acid--CoA ligase (octadecanoate) (EC 6.2.1.3), encoded by smc00592 or smc02162 or smc00965 or smc00261. PROTEIN_ASSOCIATION:(smc00592 or fadD or smc00965 or smc00261);PROTEIN_CLASS:6.2.1.3
- H+ + ATP + CoA + Myristic acid -> PPi + AMP + Myristoyl-CoA in the cytosol. fatty-acid--CoA ligase (tetradecanoate) (EC 6.2.1.3), encoded by smc00592 or smc02162 or smc00965 or smc00261. PROTEIN_ASSOCIATION:(smc00592 or fadD or smc00965 or smc00261);PROTEIN_CLASS:6.2.1.3
Subsystem: long-chain fatty acid activation

- H+ + NADPH + FMN -> NADP + FMNH2 in the cytosol. FMNH2:NADP+ oxidoreductase (EC 1.5.1.-, 1.5.1.29, 1.5.1.38), encoded by smb20573. PROTEIN_ASSOCIATION:smb20573;KEGG_RID:R05706;PROTEIN_CLASS:1.5.1.29
- H+ + NADH + FMN -> NAD + FMNH2 in the cytosol. FMNH2:NAD+ oxidoreductase (EC 1.5.1.-, 1.5.1.29, 1.5.1.39), encoded by smb20573. PROTEIN_ASSOCIATION:smb20573;KEGG_RID:R05705;PROTEIN_CLASS:1.5.1.29
Subsystem: Butirosin and neomycin biosynthesis

- H+ + NADH + Ubiquinone-8 -> NAD + Ubiquinol-8 in the cytosol. NADH dehydrogenase (ubiquinone-8 ) (EC 1.6.5.2, 1.6.5.3, 1.6.5.9), encoded by smc04452 or smb20861. PROTEIN_ASSOCIATION:(ndh or smb20861);PROTEIN_CLASS:1.6.5.3
Subsystem: aerobic respiration I (cytochrome c)

- Glycerol-3-phosphate + Ubiquinone-8 -> Glycerone-phosphate + Ubiquinol-8 in the cytosol. glycerol-3-phosphate dehydrogenase (ubiquinone-8) (EC 1.1.5.3, 1.1.99.5), encoded by smc02520. PROTEIN_ASSOCIATION:glpD;PROTEIN_CLASS:1.1.99.5
Subsystem: glycerol-3-phosphate to cytochrome bo oxidase electron transfer

- L-Aspartate4-semialdehyde + Pyruvate -> H+ + 2 H2O + Dihydrodipicolinate in the cytosol. L-Aspartate-4-semialdehyde hydro-lyase (adding pyruvate and (EC 4.2.1.52), encoded by sma0707 or smc02404 or smb20140 or smb21508 or smc03259. PROTEIN_ASSOCIATION:(sma0707 or dapA or dapA2 or dapA3 or smc03259);KEGG_RID:R02292;PROTEIN_CLASS:4.2.1.52
Subsystem: L-lysine biosynthesis I

- PPi + Biotinyl-5-AMP <-> H+ + ATP + BIOT in the cytosol. Biotin:CoA ligase (AMP-forming) (EC 6.2.1.11, 6.3.4.10, 6.3.4.11), encoded by smc01928. PROTEIN_ASSOCIATION:birA;KEGG_RID:R01074;PROTEIN_CLASS:6.3.4.10
- Biotinyl-5-AMP -> AMP + Holo-[carboxylase] in the cytosol. Biotinyl-5'-AMP:apo-[carboxylase] ligase (AMP-forming) (EC 6.3.4.10, 6.3.4.11, 6.3.4.15), encoded by smc01928. PROTEIN_ASSOCIATION:birA;KEGG_RID:R05145;PROTEIN_CLASS:6.3.4.15
Subsystem: Biotin metabolism

- Ubiquinone-8 + S-Dihydroorotate -> Ubiquinol-8 + Orotate in the cytosol. dihydoorotic acid dehydrogenase (quinone8) (EC 1.3.3.1, 1.3.5.2), encoded by smc02245. PROTEIN_ASSOCIATION:pyrD;PROTEIN_CLASS:1.3.3.1
Subsystem: superpathway of histidine, purine, and pyrimidine biosynthesis

- NADP + (S)-3-Hydroxybutyryl-CoA <-> H+ + NADPH + Acetoacetyl-CoA in the cytosol. (S)-3-Hydroxybutanoyl-CoA:NADP+ oxidoreductase (EC 1.1.1.157), encoded by smc00727. PROTEIN_ASSOCIATION:hbdA;KEGG_RID:R01976;PROTEIN_CLASS:1.1.1.157
Subsystem: Benzoate degradation

- UDP-glucose <-> UDP-galactose in the cytosol. UDPglucose 4-epimerase (EC 5.1.3.2), encoded by smb20942 or smc02252 or sma0715 or smc01324 or smc04145 or smc00430 or smb20459 or smb21060 or smb21228 or smc03963. PROTEIN_ASSOCIATION:(exoB or galE or sma0715 or smc01324 or smc04145 or smc00430 or smb20459 or smb21060 or smb21228 or sqdC);KEGG_RID:R00291;PROTEIN_CLASS:5.1.3.2
Subsystem: Galactose metabolism

- Glucose-1-phosphate + UTP <-> PPi + UDP-glucose in the cytosol. UTP:alpha-D-glucose-1-phosphate uridylyltransferase (EC 2.7.7.9), encoded by smc04023 or smb20960. PROTEIN_ASSOCIATION:(exoN2 or exoN);KEGG_RID:R00289;PROTEIN_CLASS:2.7.7.9
Subsystem: Pentose and glucuronate interconversions

- L-Phenylalanine + 2-Oxoglutarate <-> L-Glutamate + Phenylpyruvate in the cytosol. L-Phenylalanine:2-oxoglutarate aminotransferase (EC 2.6.1.1, 2.6.1.5, 2.6.1.57), encoded by smc03885 and (smc02393 or smc00710 or sma0387). PROTEIN_ASSOCIATION:(hisC2 and (smc02393 or hisC1 or hisC3));KEGG_RID:R00694;PROTEIN_CLASS:2.6.1.58
Subsystem: Phenylalanine metabolism

- Fumarate + FADH2 <-> Succinate + FAD in the cytosol. Succinate:(acceptor) oxidoreductase (EC 1.3.99.1), encoded by smc02466 and smc02465 and smc02464 and smc02463. PROTEIN_ASSOCIATION:(sdhB and sdhA and sdhD and sdhC);KEGG_RID:R00408;PROTEIN_CLASS:1.3.99.1
Subsystem: Carbon fixation pathways in prokaryotes

- H2O + PPi -> 2 H+ + 2 Phosphate in the cytosol. Pyrophosphate phosphohydrolase (EC 3.6.1.1), encoded by smc03239. PROTEIN_ASSOCIATION:ppa;KEGG_RID:R00004;PROTEIN_CLASS:3.6.1.1
- H2O [cytosol] + PPi [cytosol] -> H+ [cytosol] + 2 Phosphate [cytosol] + H+ [extracellular space]. pyrophosphate-energized proton pump (EC 3.6.1.1), encoded by smc01780. PROTEIN_ASSOCIATION:hppA
Subsystem: (aminomethyl)phosphonate degradation

- kdo2-lipid a + ADP-L-glycero-D-manno-heptose -> ADP + heptosyl-kdo2-lipidA in the cytosol. heptosyltransferase I (LPS core synthesis) (EC 2.4.-.-), encoded by unknown gene. PROTEIN_ASSOCIATION:Unknown;PROTEIN_CLASS:2.4.1.-
- ADP-L-glycero-D-manno-heptose + heptosyl-kdo2-lipidA -> ADP + heptosyl-heptosyl-kdo2-lipidA in the cytosol. heptosyltransferase II (LPS core synthesis) (EC 2.-.-.-), encoded by unknown gene. PROTEIN_ASSOCIATION:Unknown;PROTEIN_CLASS:2.4.1.-
Subsystem: Lipid A-core biosynthesis (E. coli K-12)

- H+ + NADH + (2E)-Hexadecenoyl-[acp] -> NAD + Palmitoyl-ACP in the cytosol. enoyl-[acyl-carrier-protein] reductase (NADH) (n-C16:0) (EC 1.3.1.9), encoded by smc00005 and smc00326. PROTEIN_ASSOCIATION:(FabI1 and FabI2)
- H2O + Palmitoyl-ACP -> H+ + ACP + Palmitate in the cytosol. fatty-acyl-ACP hydrolase (EC 3.1.2.14), encoded by smc02273. PROTEIN_ASSOCIATION:rkpA;PROTEIN_CLASS:1.17.4.1
Subsystem: superpathway of fatty acid biosynthesis II (plant)

- Undecaprenylphosphate + UDP-galactose <-> UMP + alpha-D-Galactosyl-diphosphoundecaprenol in the cytosol. UDP galactose:undecaprenyl-phosphate galactose phosphotransferase (EC 2.7.8.6), encoded by smb20946. PROTEIN_ASSOCIATION:exoY;PROTEIN_CLASS:2.7.8.6
Subsystem: succinoglycan biosynthesis